GCA_006742065.1 (dienerlab/2026_strain_course): Bifidobacterium shunt
Organism: an organism or community that the file does not name
71 reactions and 26 genes.

1. ATP:D-glucose 6-phosphotransferase (rxn00216_c0), EC 2.7.1.1, 2.7.1.2
   D-Glucose + ATP → H+ + ADP + D-glucose-6-phosphate  (cytosol)
   Genes: AP019716_1_2865

2. D-glucose-6-phosphate aldose-ketose-isomerase (rxn00558_c0), EC 5.3.1.9
   D-glucose-6-phosphate ⇌ D-fructose-6-phosphate  (cytosol)
   Genes: AP019716_1_335 or AP019716_1_3446

3. D-Fructose 6-phosphate:D-glyceraldehyde-3-phosphate glycolaldehyde transferase (rxn00785_c0), EC 2.2.1.1
   D-fructose-6-phosphate + Glyceraldehyde3-phosphate ⇌ D-Xylulose5-phosphate + D-Erythrose4-phosphate  (cytosol)
   Genes: AP019716_1_2895 or AP019717_1_251 or AP019717_1_363

4. D-Ribulose-5-phosphate 3-epimerase (rxn01116_c0), EC 5.1.3.1
   D-Ribulose5-phosphate ⇌ D-Xylulose5-phosphate  (cytosol)
   Genes: AP019716_1_2462 or AP019716_1_898

5. Sedoheptulose-7-phosphate:D-glyceraldehyde-3-phosphate glycolaldehyde transferase (rxn01200_c0), EC 2.2.1.1
   Glyceraldehyde3-phosphate + Sedoheptulose7-phosphate ⇌ ribose-5-phosphate + D-Xylulose5-phosphate  (cytosol)
   Genes: AP019716_1_2895 or AP019717_1_251 or AP019717_1_363

6. D-ribose-5-phosphate aldose-ketose-isomerase (rxn00777_c0), EC 5.3.1.6
   ribose-5-phosphate ⇌ D-Ribulose5-phosphate  (cytosol)

7. D-ribose-5-phosphate aldose-ketose-isomerase (rxn15114_c0), EC 5.3.1.6
   alpha-D-Ribose 5-phosphate ⇌ D-Ribulose5-phosphate  (cytosol)

8. sedoheptulose-7-phosphate:D-glyceraldehyde-3-phosphate glycolaldehydetransferase (rxn04443_c0), EC 2.2.1.1
   ribose-5-phosphate + Aminofructose 6-phosphate ⇌ Sedoheptulose7-phosphate + Iminoerythrose 4-phosphate  (cytosol)
   Genes: AP019716_1_2895 or AP019717_1_251 or AP019717_1_363

9. sedoheptulose-7-phosphate:D-glyceraldehyde-3-phosphate glyceronetransferase (rxn01333_c0), EC 2.2.1.2
   Glyceraldehyde3-phosphate + Sedoheptulose7-phosphate ⇌ D-fructose-6-phosphate + D-Erythrose4-phosphate  (cytosol)
   Genes: AP019716_1_2896 or AP019716_1_897 or AP019716_1_908 or AP019717_1_252 or AP019717_1_362

10. beta-D-Glucose 6-phosphate ketol-isomerase (rxn02380_c0), EC 5.3.1.9
   beta-D-Glucose 6-phosphate ⇌ D-fructose-6-phosphate  (cytosol)
   Genes: AP019716_1_335 or AP019716_1_3446

11. beta-D-Fructose 6-phosphate:D-glyceraldehyde-3-phosphate glycolaldehyde transferase (rxn15271_c0), EC 2.2.1.1
   Glyceraldehyde3-phosphate + 6-O-phosphonato-beta-D-fructofuranose ⇌ D-Xylulose5-phosphate + D-Erythrose4-phosphate  (cytosol)
   Genes: AP019716_1_2895 or AP019717_1_251 or AP019717_1_363

12. D-xylulose-5-phosphate:thiamin diphosphate glycolaldehydetransferase (rxn04676_c0), EC 2.2.1.1
   TPP + D-Xylulose5-phosphate ⇌ Glyceraldehyde3-phosphate + 2-(1,2-Dihydroxyethyl)-TPP  (cytosol)
   Genes: AP019716_1_2895 or AP019717_1_251 or AP019717_1_363

13. D-Glyceraldehyde-3-phosphate:NAD+ oxidoreductase(phosphorylating) (rxn00781_c0), EC 1.2.1.12
   Phosphate + NAD + Glyceraldehyde3-phosphate ⇌ H+ + NADH + 1,3-Bisphospho-D-glycerate  (cytosol)
   Genes: AP019716_1_538

14. ATP:3-phospho-D-glycerate 1-phosphotransferase (rxn01100_c0), EC 2.7.2.3
   ATP + 3-Phosphoglycerate ⇌ ADP + 1,3-Bisphospho-D-glycerate  (cytosol)
   Genes: AP019716_1_539

15. Sedoheptulose-7-phosphate:D-glyceraldehyde-3-phosphate glycolaldehyde transferase (rxn15228_c0), EC 2.2.1.1
   Glyceraldehyde3-phosphate + Sedoheptulose7-phosphate ⇌ D-Xylulose5-phosphate + alpha-D-Ribose 5-phosphate  (cytosol)
   Genes: AP019716_1_2895 or AP019717_1_251 or AP019717_1_363

16. sedoheptulose-7-phosphate:D-glyceraldehyde-3-phosphate glycolaldehydetransferase (rxn15630_c0), EC 2.2.1.1
   Aminofructose 6-phosphate + alpha-D-Ribose 5-phosphate ⇌ Sedoheptulose7-phosphate + Iminoerythrose 4-phosphate  (cytosol)
   Genes: AP019716_1_2895 or AP019717_1_251 or AP019717_1_363

17. D-Sedoheptulose-7-phosphate:thiamin diphosphate glycolaldehydetransferase (rxn04678_c0), EC 2.2.1.1
   TPP + Sedoheptulose7-phosphate ⇌ ribose-5-phosphate + 2-(1,2-Dihydroxyethyl)-TPP  (cytosol)
   Genes: AP019716_1_2895 or AP019717_1_251 or AP019717_1_363

18. D-Sedoheptulose-7-phosphate:thiamin diphosphate glycolaldehydetransferase (rxn15640_c0), EC 2.2.1.1
   TPP + Sedoheptulose7-phosphate ⇌ 2-(1,2-Dihydroxyethyl)-TPP + alpha-D-Ribose 5-phosphate  (cytosol)
   Genes: AP019716_1_2895 or AP019717_1_251 or AP019717_1_363

19. alpha-D-Glucose 6-phosphate ketol-isomerase (rxn01977_c0), EC 5.3.1.9
   D-glucose-6-phosphate ⇌ beta-D-Glucose 6-phosphate  (cytosol)
   Genes: AP019716_1_335 or AP019716_1_3446

20. ATP:acetate phosphotransferase (rxn00225_c0), EC 2.7.2.7, 2.7.2.1, 2.7.2.15, 2.7.2.14
   ATP + Acetate ⇌ ADP + Acetylphosphate  (cytosol)
   Genes: AP019716_1_2448

21. 2-phospho-D-glycerate hydro-lyase (phosphoenolpyruvate-forming) (rxn00459_c0), EC 4.2.1.11
   2-Phospho-D-glycerate ⇌ H2O + Phosphoenolpyruvate  (cytosol)
   Genes: AP019716_1_544 or AP019717_1_409

22. ATP:pyruvate 2-O-phosphotransferase (rxn00148_c0), EC 2.7.1.40
   H+ + ADP + Phosphoenolpyruvate → Pyruvate + ATP  (cytosol)
   Genes: AP019716_1_3287 or AP019716_1_467

23. (S)-Lactate:NAD+ oxidoreductase (rxn00499_c0), EC 1.1.1.27
   NAD + L-Lactate ⇌ H+ + Pyruvate + NADH  (cytosol)
   Genes: AP019716_1_2006 or AP019716_1_2597 or AP019716_1_2931 or AP019717_1_255

24. GTP:pyruvate 2-O-phosphotransferase (rxn00304_c0), EC 2.7.1.40
   H+ + Phosphoenolpyruvate + GDP → Pyruvate + GTP  (cytosol)
   Genes: AP019716_1_3287 or AP019716_1_467

25. CTP:pyruvate 2-O-phosphotransferase (rxn00411_c0), EC 2.7.1.40
   H+ + Phosphoenolpyruvate + CDP → Pyruvate + CTP  (cytosol)
   Genes: AP019716_1_3287 or AP019716_1_467

26. UTP:pyruvate 2-O-phosphotransferase (rxn00460_c0), EC 2.7.1.40
   H+ + UDP + Phosphoenolpyruvate → Pyruvate + UTP  (cytosol)
   Genes: AP019716_1_3287 or AP019716_1_467

27. ITP:pyruvate 2-O-phosphotransferase (rxn00517_c0), EC 2.7.1.40
   H+ + Phosphoenolpyruvate + IDP → Pyruvate + ITP  (cytosol)
   Genes: AP019716_1_3287 or AP019716_1_467

28. ITP:D-glucose 6-phosphotransferase (rxn00518_c0), EC 2.7.1.1, 2.7.1.2
   D-Glucose + ITP → H+ + D-glucose-6-phosphate + IDP  (cytosol)
   Genes: AP019716_1_2865

29. ITP:D-fructose 6-phosphotransferase (rxn00635_c0), EC 2.7.1.1, 2.7.1.2
   ITP + D-Fructose → H+ + IDP + D-fructose-6-phosphate  (cytosol)
   Genes: AP019716_1_2865

30. ITP:D-mannose 6-phosphotransferase (rxn00976_c0), EC 2.7.1.1, 2.7.1.2
   ITP + D-Mannose → H+ + IDP + D-mannose-6-phosphate  (cytosol)
   Genes: AP019716_1_2865

31. ITP:D-glucosamine 6-phosphotransferase (rxn01442_c0), EC 2.7.1.1, 2.7.1.2
   ITP + GLUM → H+ + IDP + D-Glucosamine phosphate  (cytosol)
   Genes: AP019716_1_2865

32. ITP:D-hexose 6-phosphotransferase (rxn02043_c0), EC 2.7.1.1, 2.7.1.2
   ITP + D-Hexose → IDP + D-Hexose 6-phosphate  (cytosol)
   Genes: AP019716_1_2865

33. ITP:D-hexose 6-phosphotransferase (rxn02059_c0), EC 2.7.1.1, 2.7.1.2
   ITP + Sorbitol → H+ + IDP + Sorbitol 6-phosphate  (cytosol)
   Genes: AP019716_1_2865

34. ITP:D-glucose 6-phosphotransferase (rxn15058_c0), EC 2.7.1.1, 2.7.1.2
   ITP + ALPHA-D-GLUCOSE → H+ + IDP + 6-O-phosphonato-alpha-D-glucopyranose  (cytosol)
   Genes: AP019716_1_2865

35. alpha-D-Glucose 6-phosphate ketol-isomerase (rxn15364_c0), EC 5.3.1.9
   6-O-phosphonato-alpha-D-glucopyranose ⇌ 6-O-phosphonato-beta-D-fructofuranose  (cytosol)
   Genes: AP019716_1_335 or AP019716_1_3446

36. ITP:D-glucose 6-phosphotransferase (rxn15059_c0), EC 2.7.1.1, 2.7.1.2
   beta-D-Glucose + ITP → H+ + IDP + beta-D-Glucose 6-phosphate  (cytosol)
   Genes: AP019716_1_2865

37. ITP:D-fructose 6-phosphotransferase (rxn15084_c0), EC 2.7.1.1, 2.7.1.2
   ITP + D-Fructose → H+ + IDP + 6-O-phosphonato-beta-D-fructofuranose  (cytosol)
   Genes: AP019716_1_2865

38. ITP:D-mannose 6-phosphotransferase (rxn15175_c0), EC 2.7.1.1, 2.7.1.2
   ITP + ALPHA-D-MANNOSE → H+ + IDP + D-mannose-6-phosphate  (cytosol)
   Genes: AP019716_1_2865

39. ITP:D-mannose 6-phosphotransferase (rxn15176_c0), EC 2.7.1.1, 2.7.1.2
   ITP + beta-D-Mannose → H+ + IDP + D-mannose-6-phosphate  (cytosol)
   Genes: AP019716_1_2865

40. ITP:D-glucosamine 6-phosphotransferase (rxn15287_c0), EC 2.7.1.1, 2.7.1.2
   ITP + beta-D-Glucosamine → H+ + IDP + D-Glucosamine phosphate  (cytosol)
   Genes: AP019716_1_2865

41. dATP:pyruvate 2-O-phosphotransferase (rxn00840_c0), EC 2.7.1.40
   H+ + Phosphoenolpyruvate + dADP → Pyruvate + dATP  (cytosol)
   Genes: AP019716_1_3287 or AP019716_1_467

42. dATP:D-glucose 6-phosphotransferase (rxn00841_c0), EC 2.7.1.1, 2.7.1.2
   D-Glucose + dATP → H+ + D-glucose-6-phosphate + dADP  (cytosol)
   Genes: AP019716_1_2865

43. dATP:D-fructose 6-phosphotransferase (rxn00842_c0), EC 2.7.1.1, 2.7.1.2
   D-Fructose + dATP → H+ + D-fructose-6-phosphate + dADP  (cytosol)
   Genes: AP019716_1_2865

44. dATP:D-mannose 6-phosphotransferase (rxn00978_c0), EC 2.7.1.1, 2.7.1.2
   dATP + D-Mannose → H+ + D-mannose-6-phosphate + dADP  (cytosol)
   Genes: AP019716_1_2865

45. dATP:D-glucosamine 6-phosphotransferase (rxn01443_c0), EC 2.7.1.1, 2.7.1.2
   dATP + GLUM → H+ + D-Glucosamine phosphate + dADP  (cytosol)
   Genes: AP019716_1_2865

46. dATP:D-hexose 6-phosphotransferase (rxn02044_c0), EC 2.7.1.1, 2.7.1.2
   dATP + D-Hexose → dADP + D-Hexose 6-phosphate  (cytosol)
   Genes: AP019716_1_2865

47. dATP:D-hexose 6-phosphotransferase (rxn02060_c0), EC 2.7.1.1, 2.7.1.2
   Sorbitol + dATP → H+ + dADP + Sorbitol 6-phosphate  (cytosol)
   Genes: AP019716_1_2865

48. dATP:D-glucose 6-phosphotransferase (rxn15148_c0), EC 2.7.1.1, 2.7.1.2
   dATP + ALPHA-D-GLUCOSE → H+ + dADP + 6-O-phosphonato-alpha-D-glucopyranose  (cytosol)
   Genes: AP019716_1_2865

49. dATP:D-glucose 6-phosphotransferase (rxn15149_c0), EC 2.7.1.1, 2.7.1.2
   beta-D-Glucose + dATP → H+ + dADP + beta-D-Glucose 6-phosphate  (cytosol)
   Genes: AP019716_1_2865

50. dATP:D-fructose 6-phosphotransferase (rxn15150_c0), EC 2.7.1.1, 2.7.1.2
   D-Fructose + dATP → H+ + dADP + 6-O-phosphonato-beta-D-fructofuranose  (cytosol)
   Genes: AP019716_1_2865

51. dATP:D-mannose 6-phosphotransferase (rxn15180_c0), EC 2.7.1.1, 2.7.1.2
   dATP + ALPHA-D-MANNOSE → H+ + D-mannose-6-phosphate + dADP  (cytosol)
   Genes: AP019716_1_2865

52. dATP:D-mannose 6-phosphotransferase (rxn15181_c0), EC 2.7.1.1, 2.7.1.2
   dATP + beta-D-Mannose → H+ + D-mannose-6-phosphate + dADP  (cytosol)
   Genes: AP019716_1_2865

53. dATP:D-glucosamine 6-phosphotransferase (rxn15288_c0), EC 2.7.1.1, 2.7.1.2
   dATP + beta-D-Glucosamine → H+ + D-Glucosamine phosphate + dADP  (cytosol)
   Genes: AP019716_1_2865

54. dGTP:pyruvate 2-O-phosphotransferase (rxn01354_c0), EC 2.7.1.40
   H+ + Phosphoenolpyruvate + dGDP → Pyruvate + dGTP  (cytosol)
   Genes: AP019716_1_3287 or AP019716_1_467

55. NTP:pyruvate O2-phosphotransferase (rxn01667_c0), EC 2.7.1.40
   H+ + Phosphoenolpyruvate + NDP → Pyruvate + NTP  (cytosol)
   Genes: AP019716_1_3287 or AP019716_1_467

56. ATP:D-fructose 6-phosphotransferase (rxn00547_c0), EC 2.7.1.4
   ATP + D-Fructose → H+ + ADP + D-fructose-6-phosphate  (cytosol)
   Genes: AP019716_1_2865 or AP019716_1_3425

57. ATP:D-mannose 6-phosphotransferase (rxn00975_c0), EC 2.7.1.1, 2.7.1.2
   ATP + D-Mannose → H+ + ADP + D-mannose-6-phosphate  (cytosol)
   Genes: AP019716_1_2865

58. ATP:propanoate phosphotransferase (rxn00985_c0), EC 2.7.2.7, 2.7.2.1, 2.7.2.15, 2.7.2.14
   ATP + Propionate ⇌ ADP + Propionyl phosphate  (cytosol)
   Genes: AP019716_1_2448

59. 2-Phospho-D-glycerate 2,3-phosphomutase (rxn01106_c0), EC 5.4.2.12
   2-Phospho-D-glycerate ⇌ 3-Phosphoglycerate  (cytosol)
   Genes: AP019716_1_541

60. ATP:beta-D-glucose 6-phosphotransferase (rxn01169_c0), EC 2.7.1.1, 2.7.1.2
   beta-D-Glucose + ATP → H+ + ADP + beta-D-Glucose 6-phosphate  (cytosol)
   Genes: AP019716_1_2865

61. ATP:D-glucosamine 6-phosphotransferase (rxn01439_c0), EC 2.7.1.1, 2.7.1.2
   ATP + GLUM → H+ + ADP + D-Glucosamine phosphate  (cytosol)
   Genes: AP019716_1_2865

62. ATP:D-hexose 6-phosphotransferase (rxn02042_c0), EC 2.7.1.1, 2.7.1.2
   ATP + D-Hexose → ADP + D-Hexose 6-phosphate  (cytosol)
   Genes: AP019716_1_2865

63. ATP:D-hexose 6-phosphotransferase (rxn02057_c0), EC 2.7.1.1, 2.7.1.2
   ATP + Sorbitol → H+ + ADP + Sorbitol 6-phosphate  (cytosol)
   Genes: AP019716_1_2865

64. 3-Mercaptolactate:NAD+ oxidoreductase (rxn02228_c0), EC 1.1.1.27
   NAD + 3-Mercaptolactate ⇌ H+ + NADH + Mercaptopyruvate  (cytosol)
   Genes: AP019716_1_2006 or AP019716_1_2597 or AP019716_1_2931 or AP019717_1_255

65. 3-Phospho-D-erythronate hydro-lyase (rxn02936_c0), EC 4.2.1.11
   3-Phospho-D-erythronate ⇌ H2O + Phosphoenol-4-deoxy-3-tetrulosonate  (cytosol)
   Genes: AP019716_1_544 or AP019717_1_409

66. ATP:D-fructose 6-phosphotransferase (rxn15081_c0), EC 2.7.1.4
   ATP + D-Fructose → H+ + ADP + 6-O-phosphonato-beta-D-fructofuranose  (cytosol)
   Genes: AP019716_1_2865 or AP019716_1_3425

67. ATP:D-mannose 6-phosphotransferase (rxn15173_c0), EC 2.7.1.1, 2.7.1.2
   ATP + ALPHA-D-MANNOSE → H+ + ADP + D-mannose-6-phosphate  (cytosol)
   Genes: AP019716_1_2865

68. ATP:D-mannose 6-phosphotransferase (rxn15174_c0), EC 2.7.1.1, 2.7.1.2
   ATP + beta-D-Mannose → H+ + ADP + D-mannose-6-phosphate  (cytosol)
   Genes: AP019716_1_2865

69. ATP:alpha-D-glucose 6-phosphotransferase (rxn15249_c0), EC 2.7.1.1, 2.7.1.2
   ATP + ALPHA-D-GLUCOSE → H+ + ADP + 6-O-phosphonato-alpha-D-glucopyranose  (cytosol)
   Genes: AP019716_1_2865

70. ATP:D-glucosamine 6-phosphotransferase (rxn15284_c0), EC 2.7.1.1, 2.7.1.2
   ATP + beta-D-Glucosamine → H+ + ADP + D-Glucosamine phosphate  (cytosol)
   Genes: AP019716_1_2865

71. ATP:D-fructose 6-phosphotransferase (rxn15435_c0), EC 2.7.1.4
   ATP + FRUCTOSE → H+ + ADP + 6-O-phosphonato-beta-D-fructofuranose  (cytosol)
   Genes: AP019716_1_2865 or AP019716_1_3425